One subsystem of AGORA2 Streptococcus agalactiae BSU92, a genome-scale metabolic model of Streptococcus agalactiae BSU92, version 2.01: 4 reactions and 3 genes.

1. Dimethylallyltranstransferase, EC 2.5.1.1
   Dimethylallyl diphosphate + Isopentenyl diphosphate -> Geranyl diphosphate + Diphosphate  (cytosol)
   Genes: unknown genes and SAG0108_RS120710

2. Geranyltranstransferase, EC 2.5.1.10
   Geranyl diphosphate + Isopentenyl diphosphate -> Farnesyl diphosphate + Diphosphate  (cytosol)
   Genes: (unknown gene and SAG0108_RS120710 and unknown genes or SAG0108_RS120710

3. Farnesyltranstransferase, EC 2.5.1.29
   Farnesyl diphosphate + Isopentenyl diphosphate -> 2-trans,6-trans,10-trans-geranylgeranyl diphosphate(3-) + Diphosphate  (cytosol)
   Genes: SAG0108_RS113675

4. Farnesyltranstransferase (Trans, Trans, Cis-Geranylgeranyl Diphosphate-Generating), EC 2.5.1.-
   Farnesyl diphosphate + Isopentenyl diphosphate -> Diphosphate + trans,trans,cis-Geranylgeranyl diphosphate  (cytosol)
   Genes: SAG0108_RS114355

Subsystem: Cholesterol metabolism